Pathway: Biosynthesis of amino acids - Mixta calida
KEGG pathway pcd01230
Organism: Mixta calida (Prokaryotes > Bacteria > Enterobacteria > Mixta)
Derived from the reference map by orthology, which does not show that the pathway is active here.
Class: Pathway map

Valine/isoleucine biosynthesis, pyruvate => valine / 2-oxobutanoate => isoleucine (module M00019, complete in this genome)
Step 1: Pyruvate => (S)-2-Acetolactate. (S)-2-Acetolactate + CO2 <=> 2 Pyruvate (R00226, EC 2.2.1.6). Catalysed by acetolactate synthase I/II/III large subunit: C2E16_00090, C2E16_04185, C2E16_17270, C2E16_19855; acetolactate synthase I/III small subunit: C2E16_04190; acetolactate synthase II small subunit: C2E16_19850.
Step 2: (S)-2-Acetolactate <=> 3-Hydroxy-3-methyl-2-oxobutanoic acid (R05071, EC 1.1.1.86). Catalysed by ketol-acid reductoisomerase: C2E16_19825.
Step 3: 3-Hydroxy-3-methyl-2-oxobutanoic acid => (R)-2,3-Dihydroxy-3-methylbutanoate. (R)-2,3-Dihydroxy-3-methylbutanoate + NADP+ <=> 3-Hydroxy-3-methyl-2-oxobutanoic acid + NADPH + H+ (R04440, EC 1.1.1.86). Catalysed by ketol-acid reductoisomerase: C2E16_19825.
Alternative to steps 2-3: (S)-2-Acetolactate => (R)-2,3-Dihydroxy-3-methylbutanoate. (R)-2,3-Dihydroxy-3-methylbutanoate + NADP+ <=> (S)-2-Acetolactate + NADPH + H+ (R04439, EC 1.1.1.86). Catalysed by ketol-acid reductoisomerase: C2E16_19825.
Step 4: (R)-2,3-Dihydroxy-3-methylbutanoate => 3-Methyl-2-oxobutanoic acid. (R)-2,3-Dihydroxy-3-methylbutanoate <=> 3-Methyl-2-oxobutanoic acid + H2O (R04441, EC 4.2.1.9). Catalysed by dihydroxy-acid dehydratase: C2E16_19840.
Step 5: 3-Methyl-2-oxobutanoic acid <=> L-Valine. L-Valine + 2-Oxoglutarate <=> 3-Methyl-2-oxobutanoic acid + L-Glutamate (R01214, EC 2.6.1.42). Catalysed by branched-chain amino acid aminotransferase: C2E16_19845.
Step 6: New starting compound: 2-Oxobutanoate => (S)-2-Aceto-2-hydroxybutanoate. Pyruvate + 2-Oxobutanoate <=> (S)-2-Aceto-2-hydroxybutanoate + CO2 (R08648, EC 2.2.1.6). Catalysed by acetolactate synthase I/II/III large subunit: C2E16_00090, C2E16_04185, C2E16_17270, C2E16_19855; acetolactate synthase I/III small subunit: C2E16_04190; acetolactate synthase II small subunit: C2E16_19850.
Step 7: (S)-2-Aceto-2-hydroxybutanoate <=> (R)-3-Hydroxy-3-methyl-2-oxopentanoate (R05069, EC 1.1.1.86). Catalysed by ketol-acid reductoisomerase: C2E16_19825.
Step 8: (R)-3-Hydroxy-3-methyl-2-oxopentanoate => (R)-2,3-Dihydroxy-3-methylpentanoate. (R)-2,3-Dihydroxy-3-methylpentanoate + NADP+ <=> (R)-3-Hydroxy-3-methyl-2-oxopentanoate + NADPH + H+ (R05068, EC 1.1.1.86). Catalysed by ketol-acid reductoisomerase: C2E16_19825.
Step 9: (R)-2,3-Dihydroxy-3-methylpentanoate => (S)-3-Methyl-2-oxopentanoic acid. (R)-2,3-Dihydroxy-3-methylpentanoate <=> (S)-3-Methyl-2-oxopentanoic acid + H2O (R05070, EC 4.2.1.9). Catalysed by dihydroxy-acid dehydratase: C2E16_19840.
Step 10: (S)-3-Methyl-2-oxopentanoic acid <=> L-Isoleucine. L-Isoleucine + 2-Oxoglutarate <=> (S)-3-Methyl-2-oxopentanoic acid + L-Glutamate (R02199, EC 2.6.1.42). Catalysed by branched-chain amino acid aminotransferase: C2E16_19845.

Lysine biosynthesis, succinyl-DAP pathway, aspartate => lysine (module M00016, complete in this genome)
Step 1: L-Aspartate => 4-Phospho-L-aspartate. ATP + L-Aspartate <=> ADP + 4-Phospho-L-aspartate (R00480, EC 2.7.2.4). Catalysed by aspartate kinase: C2E16_19225; bifunctional aspartokinase / homoserine dehydrogenase 1: C2E16_03925; bifunctional aspartokinase / homoserine dehydrogenase 2: metL (C2E16_20000).
Step 2: 4-Phospho-L-aspartate => L-Aspartate 4-semialdehyde. L-Aspartate 4-semialdehyde + Orthophosphate + NADP+ <=> 4-Phospho-L-aspartate + NADPH + H+ (R02291, EC 1.2.1.11). Catalysed by aspartate-semialdehyde dehydrogenase: asd (C2E16_01710).
Step 3: L-Aspartate 4-semialdehyde => (2S,4S)-4-Hydroxy-2,3,4,5-tetrahydrodipicolinate. L-Aspartate 4-semialdehyde + Pyruvate <=> (2S,4S)-4-Hydroxy-2,3,4,5-tetrahydrodipicolinate + H2O (R10147, EC 4.3.3.7). Catalysed by 4-hydroxy-tetrahydrodipicolinate synthase: C2E16_04430, C2E16_15405.
Step 4: (2S,4S)-4-Hydroxy-2,3,4,5-tetrahydrodipicolinate => 2,3,4,5-Tetrahydrodipicolinate. 2,3,4,5-Tetrahydrodipicolinate + NAD+ + H2O <=> (2S,4S)-4-Hydroxy-2,3,4,5-tetrahydrodipicolinate + NADH + H+ (R04198, EC 1.17.1.8). Catalysed by 4-hydroxy-tetrahydrodipicolinate reductase: C2E16_04025. Alternatively: 2,3,4,5-Tetrahydrodipicolinate + NADP+ + H2O <=> (2S,4S)-4-Hydroxy-2,3,4,5-tetrahydrodipicolinate + NADPH + H+ (R04199, EC 1.17.1.8). Catalysed by 4-hydroxy-tetrahydrodipicolinate reductase: C2E16_04025.
Step 5: 2,3,4,5-Tetrahydrodipicolinate => N-Succinyl-2-L-amino-6-oxoheptanedioate. Succinyl-CoA + 2,3,4,5-Tetrahydrodipicolinate + H2O <=> CoA + N-Succinyl-2-L-amino-6-oxoheptanedioate (R04365, EC 2.3.1.117). Catalysed by 2,3,4,5-tetrahydropyridine-2,6-dicarboxylate N-succinyltransferase: dapD (C2E16_04650).
Step 6: N-Succinyl-2-L-amino-6-oxoheptanedioate => N-Succinyl-LL-2,6-diaminoheptanedioate. N-Succinyl-LL-2,6-diaminoheptanedioate + 2-Oxoglutarate <=> N-Succinyl-2-L-amino-6-oxoheptanedioate + L-Glutamate (R04475, EC 2.6.1.17). Catalysed by acetylornithine/N-succinyldiaminopimelate aminotransferase: C2E16_01970.
Step 7: N-Succinyl-LL-2,6-diaminoheptanedioate => LL-2,6-Diaminoheptanedioate. N-Succinyl-LL-2,6-diaminoheptanedioate + H2O <=> Succinate + LL-2,6-Diaminoheptanedioate (R02734, EC 3.5.1.18). Catalysed by succinyl-diaminopimelate desuccinylase: C2E16_15370.
Step 8: LL-2,6-Diaminoheptanedioate <=> meso-2,6-Diaminoheptanedioate (R02735, EC 5.1.1.7). Catalysed by diaminopimelate epimerase: C2E16_19660.
Step 9: meso-2,6-Diaminoheptanedioate => L-Lysine. meso-2,6-Diaminoheptanedioate <=> L-Lysine + CO2 (R00451, EC 4.1.1.20). Catalysed by diaminopimelate decarboxylase: C2E16_17070.

Methionine biosynthesis, aspartate => homoserine => methionine (module M00017, complete in this genome)
Step 1: L-Aspartate => 4-Phospho-L-aspartate. Reaction R00480 (C2E16_19225, C2E16_03925, metL), as in step 1 of module M00016.
Step 2: 4-Phospho-L-aspartate => L-Aspartate 4-semialdehyde. Reaction R02291 (asd), as in step 2 of module M00016.
Step 3: L-Aspartate 4-semialdehyde => L-Homoserine. L-Homoserine + NAD+ <=> L-Aspartate 4-semialdehyde + NADH + H+ (R01773, EC 1.1.1.3). Catalysed by bifunctional aspartokinase / homoserine dehydrogenase 1: C2E16_03925; bifunctional aspartokinase / homoserine dehydrogenase 2: metL. Alternatively: L-Homoserine + NADP+ <=> L-Aspartate 4-semialdehyde + NADPH + H+ (R01775, EC 1.1.1.3). Catalysed by bifunctional aspartokinase / homoserine dehydrogenase 1: C2E16_03925; bifunctional aspartokinase / homoserine dehydrogenase 2: metL.
Step 4: L-Homoserine => O-Succinyl-L-homoserine. Succinyl-CoA + L-Homoserine <=> CoA + O-Succinyl-L-homoserine (R01777, EC 2.3.1.46). Catalysed by homoserine O-succinyltransferase/O-acetyltransferase: C2E16_19250.
Step 5: O-Succinyl-L-homoserine => L-Cystathionine. O-Succinyl-L-homoserine + L-Cysteine <=> L-Cystathionine + Succinate (R03260, EC 2.5.1.48). Catalysed by cystathionine gamma-synthase: C2E16_20005.
Step 6: From the product of step 3: L-Homoserine => O-Phospho-L-homoserine. ATP + L-Homoserine <=> ADP + O-Phospho-L-homoserine (R01771, EC 2.7.1.39). Catalysed by homoserine kinase: C2E16_03930.
Step 7: O-Phospho-L-homoserine => L-Cystathionine. Reaction R13363. No gene is listed for this step.
Step 8: L-Cystathionine => L-Homocysteine. L-Cystathionine + H2O <=> L-Homocysteine + Ammonia + Pyruvate (R01286, EC 4.4.1.13). Catalysed by cysteine-S-conjugate beta-lyase: C2E16_17710; cysteine-S-conjugate beta-lyase: C2E16_12575.
Step 9: L-Homocysteine => L-Methionine. 5-Methyltetrahydrofolate + L-Homocysteine <=> Tetrahydrofolate + L-Methionine (R00946, EC 2.1.1.13). Catalysed by 5-methyltetrahydrofolate--homocysteine methyltransferase: C2E16_19245. Alternatively: 5-Methyltetrahydropteroyltri-L-glutamate + L-Homocysteine <=> Tetrahydropteroyltri-L-glutamate + L-Methionine (R04405, EC 2.1.1.14). Catalysed by 5-methyltetrahydropteroyltriglutamate--homocysteine methyltransferase: C2E16_19555.

Histidine biosynthesis, PRPP => histidine (module M00026, complete in this genome)
Step 1: 5-Phospho-alpha-D-ribose 1-diphosphate => 1-(5-Phospho-D-ribosyl)-ATP. 1-(5-Phospho-D-ribosyl)-ATP + Diphosphate <=> ATP + 5-Phospho-alpha-D-ribose 1-diphosphate (R01071, EC 2.4.2.17). Catalysed by ATP phosphoribosyltransferase: C2E16_13580.
Step 2: 1-(5-Phospho-D-ribosyl)-ATP => Phosphoribosyl-AMP. 1-(5-Phospho-D-ribosyl)-ATP + H2O <=> Phosphoribosyl-AMP + Diphosphate (R04035, EC 3.6.1.31). Catalysed by phosphoribosyl-AMP cyclohydrolase / phosphoribosyl-ATP pyrophosphohydrolase: C2E16_13615.
Step 3: Phosphoribosyl-AMP => 5-(5-Phospho-D-ribosylaminoformimino)-1-(5-phosphoribosyl)-imidazole-4-carboxamide. Phosphoribosyl-AMP + H2O <=> 5-(5-Phospho-D-ribosylaminoformimino)-1-(5-phosphoribosyl)-imidazole-4-carboxamide (R04037, EC 3.5.4.19). Catalysed by phosphoribosyl-AMP cyclohydrolase / phosphoribosyl-ATP pyrophosphohydrolase: C2E16_13615.
Step 4: 5-(5-Phospho-D-ribosylaminoformimino)-1-(5-phosphoribosyl)-imidazole-4-carboxamide <=> N-(5'-Phospho-D-1'-ribulosylformimino)-5-amino-1-(5''-phospho-D-ribosyl)-4-imidazolecarboxamide (R04640, EC 5.3.1.16). Catalysed by phosphoribosylformimino-5-aminoimidazole carboxamide ribotide isomerase: hisA (C2E16_13605).
Step 5: N-(5'-Phospho-D-1'-ribulosylformimino)-5-amino-1-(5''-phospho-D-ribosyl)-4-imidazolecarboxamide => D-erythro-1-(Imidazol-4-yl)glycerol 3-phosphate. N-(5'-Phospho-D-1'-ribulosylformimino)-5-amino-1-(5''-phospho-D-ribosyl)-4-imidazolecarboxamide + L-Glutamine <=> D-erythro-1-(Imidazol-4-yl)glycerol 3-phosphate + 1-(5'-Phosphoribosyl)-5-amino-4-imidazolecarboxamide + L-Glutamate (R04558, EC 4.3.2.10). Catalysed by imidazole glycerol-phosphate synthase subunit HisF: hisF (C2E16_13610); imidazole glycerol-phosphate synthase subunit HisH: hisH (C2E16_13600).
Step 6: D-erythro-1-(Imidazol-4-yl)glycerol 3-phosphate => 3-(Imidazol-4-yl)-2-oxopropyl phosphate. D-erythro-1-(Imidazol-4-yl)glycerol 3-phosphate <=> 3-(Imidazol-4-yl)-2-oxopropyl phosphate + H2O (R03457, EC 4.2.1.19). Catalysed by imidazoleglycerol-phosphate dehydratase / histidinol-phosphatase: C2E16_13595.
Step 7: 3-(Imidazol-4-yl)-2-oxopropyl phosphate => L-Histidinol phosphate. L-Histidinol phosphate + 2-Oxoglutarate <=> 3-(Imidazol-4-yl)-2-oxopropyl phosphate + L-Glutamate (R03243, EC 2.6.1.9). Catalysed by histidinol-phosphate aminotransferase: C2E16_13590.
Step 8: L-Histidinol phosphate => L-Histidinol. L-Histidinol phosphate + H2O <=> L-Histidinol + Orthophosphate (R03013, EC 3.1.3.15). Catalysed by imidazoleglycerol-phosphate dehydratase / histidinol-phosphatase: C2E16_13595.
Step 9: L-Histidinol => L-Histidinal. L-Histidinol + NAD+ <=> L-Histidinal + NADH + H+ (R03012, EC 1.1.1.23). Catalysed by histidinol dehydrogenase: hisD (C2E16_13585).
Step 10: L-Histidinal => L-Histidine. L-Histidinal + H2O + NAD+ <=> L-Histidine + NADH + H+ (R01163, EC 1.1.1.23). Catalysed by histidinol dehydrogenase: hisD.

Shikimate pathway, phosphoenolpyruvate + erythrose-4P => chorismate (module M00022, complete in this genome)
Step 1: Phosphoenolpyruvate + D-Erythrose 4-phosphate => 2-Dehydro-3-deoxy-D-arabino-heptonate 7-phosphate. Phosphoenolpyruvate + D-Erythrose 4-phosphate + H2O <=> 2-Dehydro-3-deoxy-D-arabino-heptonate 7-phosphate + Orthophosphate (R01826, EC 2.5.1.54). Catalysed by 3-deoxy-7-phosphoheptulonate synthase: C2E16_06685, C2E16_09825, C2E16_16430.
Step 2: 2-Dehydro-3-deoxy-D-arabino-heptonate 7-phosphate => 3-Dehydroquinate. 2-Dehydro-3-deoxy-D-arabino-heptonate 7-phosphate <=> 3-Dehydroquinate + Orthophosphate (R03083, EC 4.2.3.4). Catalysed by 3-dehydroquinate synthase: C2E16_01895.
Step 3: 3-Dehydroquinate => 3-Dehydroshikimate. 3-Dehydroquinate <=> 3-Dehydroshikimate + H2O (R03084, EC 4.2.1.10). Catalysed by 3-dehydroquinate dehydratase I: aroD (C2E16_12055); 3-dehydroquinate dehydratase II: aroQ (C2E16_02435).
Step 4: 3-Dehydroshikimate => Shikimate. Shikimate + NADP+ <=> 3-Dehydroshikimate + NADPH + H+ (R02413, EC 1.1.1.25). Catalysed by shikimate dehydrogenase: C2E16_02325.
Step 5: Shikimate => Shikimate 3-phosphate. ATP + Shikimate <=> ADP + Shikimate 3-phosphate (R02412, EC 2.7.1.71). Catalysed by shikimate kinase: C2E16_01890, C2E16_05490.
Step 6: Shikimate 3-phosphate => 5-O-(1-Carboxyvinyl)-3-phosphoshikimate. Phosphoenolpyruvate + Shikimate 3-phosphate <=> Orthophosphate + 5-O-(1-Carboxyvinyl)-3-phosphoshikimate (R03460, EC 2.5.1.19). Catalysed by 3-phosphoshikimate 1-carboxyvinyltransferase: aroA (C2E16_07535).
Step 7: 5-O-(1-Carboxyvinyl)-3-phosphoshikimate => Chorismate. 5-O-(1-Carboxyvinyl)-3-phosphoshikimate <=> Chorismate + Orthophosphate (R01714, EC 4.2.3.5). Catalysed by chorismate synthase: C2E16_14780.

Tryptophan biosynthesis, chorismate => tryptophan (module M00023, complete in this genome)
Step 1: Chorismate => Anthranilate. Chorismate + Ammonia <=> Anthranilate + Pyruvate + H2O (R00985, EC 4.1.3.27). Catalysed by anthranilate synthase component I: C2E16_11170; anthranilate synthase component II: C2E16_11175. Alternatively: Chorismate + L-Glutamine <=> Anthranilate + Pyruvate + L-Glutamate (R00986, EC 4.1.3.27). Catalysed by anthranilate synthase component I: C2E16_11170; anthranilate synthase component II: C2E16_11175.
Step 2: Anthranilate => N-(5-Phospho-D-ribosyl)anthranilate. N-(5-Phospho-D-ribosyl)anthranilate + Diphosphate <=> Anthranilate + 5-Phospho-alpha-D-ribose 1-diphosphate (R01073, EC 2.4.2.18). Catalysed by anthranilate phosphoribosyltransferase: trpD (C2E16_11180).
Step 3: N-(5-Phospho-D-ribosyl)anthranilate <=> 1-(2-Carboxyphenylamino)-1-deoxy-D-ribulose 5-phosphate (R03509, EC 5.3.1.24). Catalysed by indole-3-glycerol phosphate synthase / phosphoribosylanthranilate isomerase: C2E16_11185.
Step 4: 1-(2-Carboxyphenylamino)-1-deoxy-D-ribulose 5-phosphate => Indoleglycerol phosphate. 1-(2-Carboxyphenylamino)-1-deoxy-D-ribulose 5-phosphate <=> Indoleglycerol phosphate + CO2 + H2O (R03508, EC 4.1.1.48). Catalysed by indole-3-glycerol phosphate synthase / phosphoribosylanthranilate isomerase: C2E16_11185.
Step 5: Indoleglycerol phosphate => L-Tryptophan. L-Serine + Indoleglycerol phosphate <=> L-Tryptophan + D-Glyceraldehyde 3-phosphate + H2O (R02722, EC 4.2.1.20). Catalysed by tryptophan synthase alpha chain: C2E16_11195; tryptophan synthase beta chain: trpB (C2E16_11190).

Glycolysis, core module involving three-carbon compounds (module M00002, complete in this genome)
Step 1: Glycerone phosphate <=> D-Glyceraldehyde 3-phosphate. D-Glyceraldehyde 3-phosphate <=> Glycerone phosphate (R01015, EC 5.3.1.1). Catalysed by triosephosphate isomerase (TIM): C2E16_20095.
Step 2: D-Glyceraldehyde 3-phosphate <=> 3-Phospho-D-glyceroyl phosphate. D-Glyceraldehyde 3-phosphate + Orthophosphate + NAD+ <=> 3-Phospho-D-glyceroyl phosphate + NADH + H+ (R01061, EC 1.2.1.12). Catalysed by glyceraldehyde 3-phosphate dehydrogenase (phosphorylating): C2E16_11410.
Step 3: 3-Phospho-D-glyceroyl phosphate <=> 3-Phospho-D-glycerate. ATP + 3-Phospho-D-glycerate <=> ADP + 3-Phospho-D-glyceroyl phosphate (R01512, EC 2.7.2.3). Catalysed by phosphoglycerate kinase: C2E16_17245.
Step 4: 3-Phospho-D-glycerate <=> 2-Phospho-D-glycerate. 2-Phospho-D-glycerate <=> 3-Phospho-D-glycerate (R01518, EC 5.4.2.11). Catalysed by 2,3-bisphosphoglycerate-dependent phosphoglycerate mutase: C2E16_06690; 2,3-bisphosphoglycerate-dependent phosphoglycerate mutase: C2E16_03895.
Step 5: 2-Phospho-D-glycerate <=> Phosphoenolpyruvate. 2-Phospho-D-glycerate <=> Phosphoenolpyruvate + H2O (R00658, EC 4.2.1.11). Catalysed by enolase 1/2/3: C2E16_16700.
Step 6: Phosphoenolpyruvate => Pyruvate. ATP + Pyruvate <=> ADP + Phosphoenolpyruvate (R00200, EC 2.7.1.40). Catalysed by pyruvate kinase: pyk (C2E16_12420).

Ornithine biosynthesis, glutamate => ornithine (module M00028, complete in this genome)
Step 1: L-Glutamate => N-Acetyl-L-glutamate. Acetyl-CoA + L-Glutamate <=> CoA + N-Acetyl-L-glutamate (R00259, EC 2.3.1.1). Catalysed by amino-acid N-acetyltransferase: C2E16_16870.
Step 2: N-Acetyl-L-glutamate => N-Acetyl-L-glutamate 5-phosphate. ATP + N-Acetyl-L-glutamate <=> ADP + N-Acetyl-L-glutamate 5-phosphate (R02649, EC 2.7.2.8). Catalysed by acetylglutamate kinase: argB (C2E16_19970).
Step 3: N-Acetyl-L-glutamate 5-phosphate => N-Acetyl-L-glutamate 5-semialdehyde. N-Acetyl-L-glutamate 5-semialdehyde + Orthophosphate + NADP+ <=> N-Acetyl-L-glutamate 5-phosphate + NADPH + H+ (R03443, EC 1.2.1.38). Catalysed by N-acetyl-gamma-glutamyl-phosphate reductase: C2E16_19975.
Step 4: N-Acetyl-L-glutamate 5-semialdehyde => N-Acetylornithine. N-Acetylornithine + 2-Oxoglutarate <=> N-Acetyl-L-glutamate 5-semialdehyde + L-Glutamate (R02283, EC 2.6.1.11). Catalysed by acetylornithine/N-succinyldiaminopimelate aminotransferase: C2E16_01970.
Step 5: N-Acetylornithine => L-Ornithine. N-Acetylornithine + H2O <=> Acetate + L-Ornithine (R00669, EC 3.5.1.16). Catalysed by acetylornithine deacetylase: C2E16_19980.

Pentose phosphate pathway, non-oxidative phase, fructose-6P => ribose-5P (module M00007, complete in this genome)
Step 1: D-Fructose 6-phosphate + D-Glyceraldehyde 3-phosphate <=> D-Erythrose 4-phosphate + D-Xylulose 5-phosphate (R01067, EC 2.2.1.1). Catalysed by transketolase: C2E16_14580, C2E16_14585, tkt (C2E16_15215), tkt (C2E16_17260).
Step 2: D-Erythrose 4-phosphate + D-Fructose 6-phosphate <=> Sedoheptulose 7-phosphate + D-Glyceraldehyde 3-phosphate. Sedoheptulose 7-phosphate + D-Glyceraldehyde 3-phosphate <=> D-Erythrose 4-phosphate + D-Fructose 6-phosphate (R08575, EC 2.2.1.2). Catalysed by transaldolase: tal (C2E16_03945), tal (C2E16_15210).
Step 3: Sedoheptulose 7-phosphate + D-Glyceraldehyde 3-phosphate <=> D-Ribose 5-phosphate + D-Xylulose 5-phosphate (R01641, EC 2.2.1.1). Catalysed by transketolase: C2E16_14580, C2E16_14585, tkt.
Step 4: D-Xylulose 5-phosphate <=> D-Ribulose 5-phosphate. D-Ribulose 5-phosphate <=> D-Xylulose 5-phosphate (R01529, EC 5.1.3.1). Catalysed by ribulose-phosphate 3-epimerase: C2E16_01910.
Step 5: D-Ribulose 5-phosphate <=> D-Ribose 5-phosphate. D-Ribose 5-phosphate <=> D-Ribulose 5-phosphate (R01056, EC 5.3.1.6). Catalysed by ribose 5-phosphate isomerase A: C2E16_17215.

Serine biosynthesis, glycerate-3P => serine (module M00020, complete in this genome)
Step 1: 3-Phospho-D-glycerate <=> 3-Phosphonooxypyruvate. 3-Phospho-D-glycerate + NAD+ <=> 3-Phosphonooxypyruvate + NADH + H+ (R01513, EC 1.1.1.95). Catalysed by D-3-phosphoglycerate dehydrogenase / 2-oxoglutarate reductase: C2E16_17210.
Step 2: 3-Phosphonooxypyruvate <=> O-Phospho-L-serine. O-Phospho-L-serine + 2-Oxoglutarate <=> 3-Phosphonooxypyruvate + L-Glutamate (R04173, EC 2.6.1.52). Catalysed by phosphoserine aminotransferase: C2E16_07530.
Step 3: O-Phospho-L-serine => L-Serine. O-Phospho-L-serine + H2O <=> L-Serine + Orthophosphate (R00582, EC 3.1.3.3). Catalysed by phosphoserine phosphatase: serB (C2E16_03840).

Phenylalanine biosynthesis, chorismate => phenylpyruvate => phenylalanine (module M00024, complete in this genome)
Step 1: Chorismate <=> Prephenate (R01715, EC 5.4.99.5). Catalysed by chorismate mutase / prephenate dehydratase: pheA (C2E16_16415); chorismate mutase / prephenate dehydrogenase: tyrA (C2E16_16425).
Step 2: Prephenate => Phenylpyruvate. Prephenate <=> Phenylpyruvate + H2O + CO2 (R01373, EC 4.2.1.51). Catalysed by chorismate mutase / prephenate dehydratase: pheA.
Step 3: Phenylpyruvate => L-Phenylalanine. L-Phenylalanine + 2-Oxoglutarate <=> Phenylpyruvate + L-Glutamate (R00694, EC 2.6.1.1, 2.6.1.57, 2.6.1.9). Catalysed by aspartate aminotransferase: C2E16_07625; histidinol-phosphate aminotransferase: C2E16_13590; aromatic-amino-acid transaminase: C2E16_19090.

Tyrosine biosynthesis, chorismate => HPP => tyrosine (module M00025, complete in this genome)
Step 1: Chorismate => Prephenate. Reaction R01715 (pheA, tyrA), as in step 1 of module M00024.
Step 2: Prephenate => 3-(4-Hydroxyphenyl)pyruvate. Prephenate + NAD+ <=> 3-(4-Hydroxyphenyl)pyruvate + CO2 + NADH + H+ (R01728, EC 1.3.1.12). Catalysed by chorismate mutase / prephenate dehydrogenase: tyrA.
Step 3: 3-(4-Hydroxyphenyl)pyruvate => L-Tyrosine. L-Tyrosine + 2-Oxoglutarate <=> 3-(4-Hydroxyphenyl)pyruvate + L-Glutamate (R00734, EC 2.6.1.1, 2.6.1.57, 2.6.1.9). Catalysed by aspartate aminotransferase: C2E16_07625; histidinol-phosphate aminotransferase: C2E16_13590; aromatic-amino-acid transaminase: C2E16_19090.

Citrate cycle, first carbon oxidation, oxaloacetate => 2-oxoglutarate (module M00010, complete in this genome)
Step 1: Oxaloacetate + Acetyl-CoA => Citrate. Citrate + CoA <=> Acetyl-CoA + H2O + Oxaloacetate (R00351, EC 2.3.3.1). Catalysed by citrate synthase: gltA (C2E16_06510).
Step 2: Citrate => Isocitrate. Citrate <=> cis-Aconitate + H2O (R01325, EC 4.2.1.3). Catalysed by aconitate hydratase 2 / 2-methylisocitrate dehydratase: acnB (C2E16_04395); aconitate hydratase A / 2-methylisocitrate dehydratase: acnA (C2E16_11115). Then: Isocitrate <=> cis-Aconitate + H2O (R01900, EC 4.2.1.3). Catalysed by aconitate hydratase 2 / 2-methylisocitrate dehydratase: acnB; aconitate hydratase A / 2-methylisocitrate dehydratase: acnA. Alternatively: Citrate <=> Isocitrate (R01324, EC 4.2.1.3). Catalysed by aconitate hydratase 2 / 2-methylisocitrate dehydratase: acnB; aconitate hydratase A / 2-methylisocitrate dehydratase: acnA.
Step 3: Isocitrate => 2-Oxoglutarate. Isocitrate + NADP+ <=> Oxalosuccinate + NADPH + H+ (R01899, EC 1.1.1.42). Catalysed by isocitrate dehydrogenase: C2E16_08545. Then: Oxalosuccinate <=> 2-Oxoglutarate + CO2 (R00268, EC 1.1.1.42). Catalysed by isocitrate dehydrogenase: C2E16_08545. Alternatively: Isocitrate + NADP+ <=> 2-Oxoglutarate + CO2 + NADPH + H+ (R00267, EC 1.1.1.42). Catalysed by isocitrate dehydrogenase: C2E16_08545.

Proline biosynthesis, glutamate => proline (module M00015, complete in this genome)
Step 1: L-Glutamate => L-Glutamyl 5-phosphate. ATP + L-Glutamate <=> ADP + L-Glutamyl 5-phosphate (R00239, EC 2.7.2.11). Catalysed by glutamate 5-kinase: C2E16_05090.
Step 2: L-Glutamyl 5-phosphate => L-Glutamate 5-semialdehyde. L-Glutamate 5-semialdehyde + Orthophosphate + NADP+ <=> L-Glutamyl 5-phosphate + NADPH + H+ (R03313, EC 1.2.1.41). Catalysed by glutamate-5-semialdehyde dehydrogenase: proA (C2E16_05095).
Step 3: L-Glutamate 5-semialdehyde => (S)-1-Pyrroline-5-carboxylate. L-Glutamate 5-semialdehyde <=> (S)-1-Pyrroline-5-carboxylate + H2O (R03314). Non-enzymatic.
Step 4: (S)-1-Pyrroline-5-carboxylate => L-Proline. L-Proline + NADP+ <=> (S)-1-Pyrroline-5-carboxylate + NADPH + H+ (R01251, EC 1.5.1.2). Catalysed by pyrroline-5-carboxylate reductase: C2E16_05465.

Arginine biosynthesis, ornithine => arginine (module M00844, complete in this genome)
Step 1: Carbamoyl phosphate + L-Ornithine => L-Citrulline. Carbamoyl phosphate + L-Ornithine <=> Orthophosphate + L-Citrulline (R01398, EC 2.1.3.3). Catalysed by ornithine carbamoyltransferase: argF (C2E16_02945).
Step 2: L-Citrulline + L-Aspartate => N-(L-Arginino)succinate. ATP + L-Citrulline + L-Aspartate <=> AMP + Diphosphate + N-(L-Arginino)succinate (R01954, EC 6.3.4.5). Catalysed by argininosuccinate synthase: C2E16_19965.
Step 3: N-(L-Arginino)succinate => L-Arginine + Fumarate. N-(L-Arginino)succinate <=> Fumarate + L-Arginine (R01086, EC 4.3.2.1). Catalysed by argininosuccinate lyase: C2E16_19960.

Cysteine biosynthesis, serine => cysteine (module M00021, complete in this genome)
Step 1: L-Serine => O-Acetyl-L-serine. L-Serine + Acetyl-CoA <=> O-Acetyl-L-serine + CoA (R00586, EC 2.3.1.30). Catalysed by serine O-acetyltransferase: C2E16_20140.
Step 2: O-Acetyl-L-serine + Hydrogen sulfide => L-Cysteine. O-Acetyl-L-serine + Hydrogen sulfide <=> L-Cysteine + Acetate (R00897, EC 2.5.1.47). Catalysed by cysteine synthase: C2E16_05775, cysK (C2E16_15105).

Isoleucine biosynthesis, pyruvate => 2-oxobutanoate (module M00535, partly present)
Step 1: Pyruvate => (R)-2-Methylmalate. Reaction R07399. No gene is listed for this step.
Step 2: (R)-2-Methylmalate => 2-Methylmaleate. (R)-2-Methylmalate <=> 2-Methylmaleate + H2O (R03896, EC 4.2.1.35). Catalysed by 3-isopropylmalate/(R)-2-methylmalate dehydratase large subunit: leuC (C2E16_04170); 3-isopropylmalate/(R)-2-methylmalate dehydratase small subunit: leuD (C2E16_04165).
Step 3: 2-Methylmaleate => D-erythro-3-Methylmalate. 2-Methylmaleate + H2O <=> D-erythro-3-Methylmalate (R03898, EC 4.2.1.35). Catalysed by 3-isopropylmalate/(R)-2-methylmalate dehydratase large subunit: leuC; 3-isopropylmalate/(R)-2-methylmalate dehydratase small subunit: leuD.
Step 4: D-erythro-3-Methylmalate => 2-Oxobutanoate. 2-Oxobutanoate + CO2 + NADH + H+ <=> D-erythro-3-Methylmalate + NAD+ (R00994, EC 1.1.1.85). Catalysed by 3-isopropylmalate dehydrogenase: leuB (C2E16_04175).

Cysteine biosynthesis, methionine => cysteine (module M00609, partly present)
Step 1: L-Methionine => S-Adenosyl-L-methionine. Orthophosphate + Diphosphate + S-Adenosyl-L-methionine <=> ATP + L-Methionine + H2O (R00177, EC 2.5.1.6). Catalysed by S-adenosylmethionine synthetase: metK (C2E16_17355).
Step 2: S-Adenosyl-L-methionine => S-Adenosyl-L-homocysteine. Reaction R10404. No gene is listed for this step.
Step 3: S-Adenosyl-L-homocysteine => S-Ribosyl-L-homocysteine. S-Adenosyl-L-homocysteine + H2O <=> S-Ribosyl-L-homocysteine + Adenine (R00194, EC 3.2.2.9). Catalysed by adenosylhomocysteine nucleosidase: C2E16_04625.
Step 4: S-Ribosyl-L-homocysteine => L-Homocysteine. S-Ribosyl-L-homocysteine <=> (S)-4,5-Dihydroxypentane-2,3-dione + L-Homocysteine (R01291, EC 4.4.1.21). Catalysed by S-ribosylhomocysteine lyase: C2E16_16475.
Step 5: L-Homocysteine => L-Cystathionine. Reaction R10305. No gene is listed for this step.
Step 6: L-Cystathionine => L-Cysteine. Reaction R01001. No gene is listed for this step.

Formaldehyde assimilation, ribulose monophosphate pathway (module M00345, partly present)
Step 1: D-Ribulose 5-phosphate + Formaldehyde <=> D-arabino-Hex-3-ulose 6-phosphate. Reaction R05338. No gene is listed for this step.
Step 2: D-arabino-Hex-3-ulose 6-phosphate <=> D-Fructose 6-phosphate. Reaction R05339. No gene is listed for this step.
Step 3: D-Fructose 6-phosphate <=> D-Fructose 1,6-bisphosphate. ATP + D-Fructose 6-phosphate <=> ADP + D-Fructose 1,6-bisphosphate (R00756, EC 2.7.1.11). Catalysed by 6-phosphofructokinase 1: pfkA (C2E16_20110).
Step 4: D-Fructose 1,6-bisphosphate <=> D-Glyceraldehyde 3-phosphate. D-Fructose 1,6-bisphosphate <=> Glycerone phosphate + D-Glyceraldehyde 3-phosphate (R01068, EC 4.1.2.13). Catalysed by fructose-bisphosphate aldolase, class II: C2E16_17240; fructose-bisphosphate aldolase, class I: C2E16_13850.

Further reactions
N-Acetyl-L-citrulline => L-Citrulline. N-Acetyl-L-citrulline + H2O <=> Acetate + L-Citrulline (R09107, EC 3.5.1.16). Catalysed by acetylornithine deacetylase: C2E16_19980.
L-Threonine => 2-Oxobutanoate. L-Threonine <=> 2-Oxobutanoate + Ammonia (R00996, EC 4.3.1.19). Catalysed by threonine dehydratase: ilvA (C2E16_19835).
O-Phospho-L-homoserine => L-Threonine. O-Phospho-L-homoserine + H2O <=> L-Threonine + Orthophosphate (R01466, EC 4.2.3.1). Catalysed by threonine synthase: C2E16_03935.
Prephenate => L-Arogenate. Oxaloacetate + L-Arogenate <=> L-Aspartate + Prephenate (R01731, EC 2.6.1.57). Catalysed by aromatic-amino-acid transaminase: C2E16_19090.
L-Arogenate => L-Phenylalanine. L-Arogenate <=> L-Phenylalanine + H2O + CO2 (R00691, EC 4.2.1.51). Catalysed by chorismate mutase / prephenate dehydratase: pheA.
D-Ribose 5-phosphate => 5-Phospho-alpha-D-ribose 1-diphosphate. ATP + D-Ribose 5-phosphate <=> AMP + 5-Phospho-alpha-D-ribose 1-diphosphate (R01049, EC 2.7.6.1). Catalysed by ribose-phosphate pyrophosphokinase: C2E16_09445.
L-Aspartate 4-semialdehyde => L-2,4-Diaminobutanoate. L-Glutamate + L-Aspartate 4-semialdehyde <=> 2-Oxoglutarate + L-2,4-Diaminobutanoate (R06977, EC 2.6.1.76). Catalysed by diaminobutyrate-2-oxoglutarate transaminase: C2E16_19045.
3-Methyl-2-oxobutanoic acid => alpha-Isopropylmalate. alpha-Isopropylmalate + CoA <=> Acetyl-CoA + 3-Methyl-2-oxobutanoic acid + H2O (R01213, EC 2.3.3.13). Catalysed by 2-isopropylmalate synthase: C2E16_04180.
alpha-Isopropylmalate => (2R,3S)-3-Isopropylmalate. (2R,3S)-3-Isopropylmalate <=> alpha-Isopropylmalate (R10170, EC 4.2.1.33). Catalysed by 3-isopropylmalate/(R)-2-methylmalate dehydratase large subunit: leuC; 3-isopropylmalate/(R)-2-methylmalate dehydratase small subunit: leuD.
(2R,3S)-3-Isopropylmalate => 4-Methyl-2-oxopentanoate. (2R,3S)-3-Isopropylmalate + NAD+ <=> 4-Methyl-2-oxopentanoate + CO2 + NADH + H+ (R10052, EC 1.1.1.85). Catalysed by 3-isopropylmalate dehydrogenase: leuB.
L-Aspartate <=> Oxaloacetate. L-Aspartate + 2-Oxoglutarate <=> Oxaloacetate + L-Glutamate (R00355, EC 2.6.1.1). Catalysed by aspartate aminotransferase: C2E16_07625.
L-Aspartate => L-Asparagine. ATP + L-Aspartate + L-Glutamine + H2O <=> AMP + Diphosphate + L-Asparagine + L-Glutamate (R00578, EC 6.3.5.4). Catalysed by asparagine synthase (glutamine-hydrolysing): asnB (C2E16_06375).
L-Glutamate => L-Glutamine. ATP + L-Glutamate + Ammonia <=> ADP + Orthophosphate + L-Glutamine (R00253, EC 6.3.1.2). Catalysed by glutamine synthetase: glnA (C2E16_20420).
L-Glutamine => L-Glutamate. 2 L-Glutamate + NADP+ <=> L-Glutamine + 2-Oxoglutarate + NADPH + H+ (R00114, EC 1.4.1.13). Catalysed by glutamate synthase (NADPH) large chain: C2E16_02605; glutamate synthase (NADPH) small chain: C2E16_02600.
L-Threonine <=> Glycine. L-Threonine <=> Glycine + Acetaldehyde (R00751, EC 4.1.2.48). Catalysed by threonine aldolase: C2E16_07410.
Glycine <=> L-Serine. 5,10-Methylenetetrahydrofolate + Glycine + H2O <=> Tetrahydrofolate + L-Serine (R00945, EC 2.1.2.1). Catalysed by glycine hydroxymethyltransferase: C2E16_15735.
L-Serine => Pyruvate. L-Serine <=> Pyruvate + Ammonia (R00220, EC 4.3.1.17, 4.3.1.19). Catalysed by L-serine dehydratase: C2E16_11925; threonine dehydratase: ilvA.
2-Oxoglutarate <=> L-Glutamate. L-Alanine + 2-Oxoglutarate <=> Pyruvate + L-Glutamate (R00258, EC 2.6.1.2). Catalysed by alanine-synthesizing transaminase: C2E16_14535.
(S)-1-Pyrroline-5-carboxylate => L-Proline. L-Proline + NAD+ <=> (S)-1-Pyrroline-5-carboxylate + NADH + H+ (R01248, EC 1.5.1.2). Catalysed by pyrroline-5-carboxylate reductase: C2E16_05465.
O-Phospho-L-serine => L-Cysteine. O-Phospho-L-serine + Hydrogen sulfide <=> L-Cysteine + Orthophosphate (R07274, EC 2.5.1.47). Catalysed by cysteine synthase: C2E16_05775, cysK.
O-Acetyl-L-serine => S-Sulfo-L-cysteine. O-Acetyl-L-serine + Thiosulfate <=> S-Sulfo-L-cysteine + Acetate (R03132, EC 2.5.1.144). Catalysed by S-sulfo-L-cysteine synthase (O-acetyl-L-serine-dependent): cysM (C2E16_15150).
L-Histidinol => L-Histidine. L-Histidinol + 2 NAD+ + H2O <=> L-Histidine + 2 NADH + 2 H+ (R01158, EC 1.1.1.23). Catalysed by histidinol dehydrogenase: hisD.
L-Leucine <=> 4-Methyl-2-oxopentanoate. L-Leucine + 2-Oxoglutarate <=> 4-Methyl-2-oxopentanoate + L-Glutamate (R01090, EC 2.6.1.42). Catalysed by branched-chain amino acid aminotransferase: C2E16_19845.

Modules complete in this genome
Valine/isoleucine biosynthesis, pyruvate => valine / 2-oxobutanoate => isoleucine (M00019)
Serine biosynthesis, glycerate-3P => serine (M00020)
Cysteine biosynthesis, serine => cysteine (M00021)
Shikimate pathway, phosphoenolpyruvate + erythrose-4P => chorismate (M00022)
Tryptophan biosynthesis, chorismate => tryptophan (M00023)
Phenylalanine biosynthesis, chorismate => phenylpyruvate => phenylalanine (M00024)
Tyrosine biosynthesis, chorismate => HPP => tyrosine (M00025)
Histidine biosynthesis, PRPP => histidine (M00026)
Ornithine biosynthesis, glutamate => ornithine (M00028)
Citrate cycle, first carbon oxidation, oxaloacetate => 2-oxoglutarate (M00010)
Glycolysis, core module involving three-carbon compounds (M00002)
PRPP biosynthesis, ribose-5P => PRPP (M00005)
Pentose phosphate pathway, non-oxidative phase, fructose-6P => ribose-5P (M00007)
Proline biosynthesis, glutamate => proline (M00015)
Lysine biosynthesis, succinyl-DAP pathway, aspartate => lysine (M00016)
Methionine biosynthesis, aspartate => homoserine => methionine (M00017)
Threonine biosynthesis, aspartate => homoserine => threonine (M00018)
Isoleucine biosynthesis, threonine => 2-oxobutanoate => isoleucine (M00570)
Leucine biosynthesis, 2-oxoisovalerate => 2-oxoisocaproate (M00432)
Arginine biosynthesis, ornithine => arginine (M00844)
